iEco1339_MG1655 (laurashub/BMI206IndividualProject): Nucleotide Salvage Pathway
Organism: Escherichia coli str. K-12 substr. MG1655
131 reactions and 69 genes.

1. 2',3'-cyclic-nucleotide phosphodiesterase (UMP) (periplasm) (r_23PDE2PP), EC 3.1.4.16
   2',3'-Cyclic UMP + H2O -> 3'-UMP + H+  (periplasm)
   Genes: cpdB [b4213]

2. 3'-nucleotidase (UMP) (periplasm) (r_3NTD2PP)
   3'-UMP + H2O -> Phosphate + Uridine  (periplasm)
   Genes: cpdB [b4213]

3. 2',3'-cyclic-nucleotide phosphodiesterase (CMP) (periplasm) (r_23PDE4PP), EC 3.1.4.16
   2',3'-Cyclic CMP + H2O -> 3'-cmp + H+  (periplasm)
   Genes: cpdB [b4213]

4. 3'-nucleotidase (CMP) (periplasm) (r_3NTD4PP)
   3'-cmp + H2O -> Cytidine + Phosphate  (periplasm)
   Genes: cpdB [b4213]

5. 2',3'-cyclic-nucleotide phosphodiesterase (AMP) (periplasm) (r_23PDE7PP), EC 3.1.4.16
   2',3'-Cyclic AMP + H2O -> 3'-AMP + H+  (periplasm)
   Genes: cpdB [b4213]

6. 3'-nucleotidase (AMP) (periplasm) (r_3NTD7PP)
   3'-AMP + H2O -> Adenosine + Phosphate  (periplasm)
   Genes: cpdB [b4213]

7. 2',3'-cyclic-nucleotide phosphodiesterase (GMP) (periplasm) (r_23PDE9PP), EC 3.1.4.16
   2',3'-Cyclic GMP + H2O -> 3'-GMP + H+  (periplasm)
   Genes: cpdB [b4213]

8. 3'-nucleotidase (GMP) (periplasm) (r_3NTD9PP)
   3'-GMP + H2O -> Guanosine + Phosphate  (periplasm)
   Genes: cpdB [b4213]

9. adenylate kinase (r_ADK1), EC 2.7.4.3
   AMP + ATP <-> 2 ADP  (cytosol)
   Genes: adk [b0474]

10. adentylate kinase (GTP) (r_ADK3)
   AMP + GTP <-> ADP + GDP  (cytosol)
   Genes: adk [b0474]

11. adenylate cyclase (r_ADNCYC), EC 4.6.1.1
   ATP -> cAMP + Diphosphate  (cytosol)
   Genes: cyaA [b3806]

12. 3',5'-cyclic-nucleotide phosphodiesterase (r_PDE1), EC 3.1.4.17
   cAMP + H2O -> AMP + H+  (cytosol)
   Genes: dosP [b1489]

13. ADPribose diphosphatase (r_ADPRDP), EC 3.6.1.13
   ADPribose + H2O -> AMP + 2 H+ + alpha-D-Ribose 5-phosphate  (cytosol)
   Genes: (nudE [b3397]) or (nudF [b3034])

14. AMP nucleosidase (r_AMPN), EC 3.2.2.4
   AMP + H2O -> Adenine + alpha-D-Ribose 5-phosphate  (cytosol)
   Genes: amn [b1982]

15. adenine deaminase (r_ADD), EC 3.5.4.2
   Adenine + H2O + H+ -> Hypoxanthine + Ammonium  (cytosol)
   Genes: adeD [b3665]

16. hypoxanthine dehydrogenase (r_HXAND)
   H2O + Hypoxanthine + NAD+ -> H+ + NADH + Xanthine  (cytosol)
   Genes: xdhA [b2866] and xdhB [b2867] and xdhC [b2868]

17. purine-nucleoside phosphorylase (Xanthosine) (r_PUNP7), EC 2.4.2.1
   Phosphate + Xanthosine <-> alpha-D-Ribose 1-phosphate + Xanthine  (cytosol)
   Genes: xapA [b2407]

18. purine-nucleoside phosphorylase (Adenosine) (r_PUNP1), EC 2.4.2.1
   Adenosine + Phosphate <-> Adenine + alpha-D-Ribose 1-phosphate  (cytosol)
   Genes: deoD [b4384]

19. adenine phosphoribosyltransferase (r_ADPT), EC 2.4.2.7
   Adenine + 5-Phospho-alpha-D-ribose 1-diphosphate -> AMP + Diphosphate  (cytosol)
   Genes: apt [b0469]

20. purine-nucleoside phosphorylase (Deoxyadenosine) (r_PUNP2), EC 2.4.2.1
   Deoxyadenosine + Phosphate <-> 2-Deoxy-D-ribose 1-phosphate + Adenine  (cytosol)
   Genes: deoD [b4384]

21. deoxyuridine phosphorylase (r_DURIPP)
   Deoxyuridine + Phosphate <-> 2-Deoxy-D-ribose 1-phosphate + Uracil  (cytosol)
   Genes: (deoA [b4382]) or (deoD [b4384])

22. purine-nucleoside phosphorylase (Deoxyguanosine) (r_PUNP4), EC 2.4.2.1
   Deoxyguanosine + Phosphate <-> 2-Deoxy-D-ribose 1-phosphate + Guanine  (cytosol)
   Genes: (xapA [b2407]) or (deoD [b4384])

23. purine-nucleoside phosphorylase (Deoxyinosine) (r_PUNP6), EC 2.4.2.1
   Deoxyinosine + Phosphate <-> 2-Deoxy-D-ribose 1-phosphate + Hypoxanthine  (cytosol)
   Genes: (xapA [b2407]) or (deoD [b4384])

24. thymidine phosphorylase (r_TMDPP), EC 2.4.2.4
   Phosphate + Thymidine <-> 2-Deoxy-D-ribose 1-phosphate + Thymine  (cytosol)
   Genes: deoA [b4382]

25. hypoxanthine phosphoribosyltransferase (Hypoxanthine) (r_HXPRT), EC 2.4.2.8
   Hypoxanthine + 5-Phospho-alpha-D-ribose 1-diphosphate -> IMP + Diphosphate  (cytosol)
   Genes: (gpt [b0238]) or (hpt [b0125])

26. 5'-nucleotidase (IMP) (r_NTD11), EC 3.1.3.5
   H2O + IMP -> Inosine + Phosphate  (cytosol)
   Genes: umpG [b2744]

27. Inosine hydrolase (r_INSH), EC 3.2.2.8
   H2O + Inosine -> Hypoxanthine + D-Ribose  (cytosol)
   Genes: rihC [b0030]

28. purine-nucleoside phosphorylase (Inosine) (r_PUNP5), EC 2.4.2.1
   Inosine + Phosphate <-> Hypoxanthine + alpha-D-Ribose 1-phosphate  (cytosol)
   Genes: (xapA [b2407]) or (deoD [b4384])

29. purine-nucleoside phosphorylase (Guanosine) (r_PUNP3), EC 2.4.2.1
   Guanosine + Phosphate <-> Guanine + alpha-D-Ribose 1-phosphate  (cytosol)
   Genes: (xapA [b2407]) or (deoD [b4384])

30. guanine deaminase (r_GUAD), EC 3.5.4.3
   Guanine + H2O + H+ -> Ammonium + Xanthine  (cytosol)
   Genes: guaD [b2883]

31. xanthine dehydrogenase (r_XAND), EC 1.1.1.204
   H2O + NAD+ + Xanthine -> H+ + NADH + Urate  (cytosol)
   Genes: xdhA [b2866] and xdhB [b2867] and xdhC [b2868]

32. xanthine phosphoribosyltransferase (r_XPPT), EC 2.4.2.22
   5-Phospho-alpha-D-ribose 1-diphosphate + Xanthine -> Diphosphate + Xanthosine 5'-phosphate  (cytosol)
   Genes: gpt [b0238]

33. 5'-nucleotidase (XMP) (r_NTD10), EC 3.1.3.5
   H2O + Xanthosine 5'-phosphate -> Phosphate + Xanthosine  (cytosol)
   Genes: umpG [b2744]

34. Xanthosine hydrolase (r_XTSNH), EC 3.2.2.8
   H2O + Xanthosine -> D-Ribose + Xanthine  (cytosol)
   Genes: rihC [b0030]

35. guanine phosphoribosyltransferase (r_GUAPRT), EC 2.4.2.8
   Guanine + 5-Phospho-alpha-D-ribose 1-diphosphate -> GMP + Diphosphate  (cytosol)
   Genes: (gpt [b0238]) or (hpt [b0125])

36. guanylate kinase (GMP:ATP) (r_GK1), EC 2.7.4.8
   ATP + GMP <-> ADP + GDP  (cytosol)
   Genes: gmk [b3648]

37. 5'-nucleotidase (GMP) (r_NTD9), EC 3.1.3.5
   GMP + H2O -> Guanosine + Phosphate  (cytosol)
   Genes: umpG [b2744]

38. guanosine kinase (r_GSNK)
   ATP + Guanosine -> ADP + GMP + H+  (cytosol)
   Genes: gsk [b0477]

39. pyrimidine-nucleoside phosphorylase (uracil) (r_PYNP2R), EC 2.4.2.2
   Phosphate + Uridine <-> alpha-D-Ribose 1-phosphate + Uracil  (cytosol)
   Genes: udp [b3831]

40. uracil phosphoribosyltransferase (r_UPPRT), EC 2.4.2.9
   5-Phospho-alpha-D-ribose 1-diphosphate + Uracil -> Diphosphate + UMP  (cytosol)
   Genes: upp [b2498]

41. 5'-nucleotidase (UMP) (r_NTD2), EC 3.1.3.5
   H2O + UMP -> Phosphate + Uridine  (cytosol)
   Genes: (umpG [b2744]) or (yjjG [b4374])

42. uridine kinase (GTP:Uridine) (r_URIK2), EC 2.7.1.48
   GTP + Uridine -> GDP + H+ + UMP  (cytosol)
   Genes: udk [b2066]

43. UMP kinase (r_UMPK), EC 2.7.4.14
   ATP + UMP <-> ADP + UDP  (cytosol)
   Genes: (cmk [b0910]) or (pyrH [b0171])

44. insosine kinase (r_INSK), EC 2.7.1.73
   ATP + Inosine -> ADP + H+ + IMP  (cytosol)
   Genes: gsk [b0477]

45. Ap4A hydrolase (r_AP4AH), EC 3.6.1.41
   P1,P4-Bis(5'-adenosyl) tetraphosphate + H2O -> 2 ADP + 2 H+  (cytosol)
   Genes: apaH [b0049]

46. Ap5A hydrolase (r_AP5AH)
   P1,P5-Bis(5'-adenosyl) pentaphosphate + H2O -> ADP + ATP + 2 H+  (cytosol)
   Genes: apaH [b0049]

47. ATP amine hydrolysis (spontaneous) (r_ATPHS)
   ATP + H2O + H+ -> ITP + Ammonium  (cytosol)
   Genes: none (spontaneous)

48. adentylate kinase (ITP) (r_ADK4)
   AMP + ITP <-> ADP + IDP  (cytosol)
   Genes: adk [b0474]

49. nucleoside-triphosphatase (ITP) (r_NTP10), EC 3.6.1.15
   H2O + ITP -> H+ + IDP + Phosphate  (cytosol)
   Genes: (yjjX [b4394]) or (rsgA [b4161])

50. Nucleoside triphosphate pyrophosphorylase (itp) (r_NTPP9), EC 3.6.1.19
   H2O + ITP -> H+ + IMP + Diphosphate  (cytosol)
   Genes: rdgB [b2954]

51. CMP nucleosidase (r_CMPN), EC 3.2.2.10
   CMP + H2O -> Cytosine + alpha-D-Ribose 5-phosphate  (cytosol)
   Genes: NONE

52. Cytosine deaminase (r_CSND), EC 3.5.4.1
   Cytosine + H2O + H+ -> Ammonium + Uracil  (cytosol)
   Genes: codA [b0337]

53. cytidylate kinase (CMP) (r_CYTK1), EC 2.7.4.14
   ATP + CMP <-> ADP + CDP  (cytosol)
   Genes: cmk [b0910]

54. nucleoside-diphosphate kinase (ATP:CDP) (r_NDPK3), EC 2.7.4.6
   ATP + CDP <-> ADP + CTP  (cytosol)
   Genes: (ndk [b2518]) or (adk [b0474])

55. nucleoside-triphosphatase (CTP) (r_NTP5), EC 3.6.1.15
   CTP + H2O -> CDP + H+ + Phosphate  (cytosol)
   Genes: rsgA [b4161]

56. ribonucleoside-diphosphate reductase (CDP) (r_RNDR3), EC 1.17.4.1
   CDP + Reduced thioredoxin -> dCDP + H2O + Oxidized thioredoxin  (cytosol)
   Genes: (nrdA [b2234] and nrdB [b2235] and trxC [b2582]) or (nrdA [b2234] and nrdB [b2235] and trxA [b3781])

57. cytidylate kinase (dCMP) (r_CYTK2), EC 2.7.4.14
   ATP + dCMP <-> ADP + dCDP  (cytosol)
   Genes: cmk [b0910]

58. nucleoside-diphosphate kinase (ATP:dCDP) (r_NDPK7), EC 2.7.4.6
   ATP + dCDP <-> ADP + dCTP  (cytosol)
   Genes: (adk [b0474]) or (ndk [b2518])

59. dCTP deaminase (r_DCTPD), EC 3.5.4.13
   dCTP + H2O + H+ -> dUTP + Ammonium  (cytosol)
   Genes: dcd [b2065]

60. dUTP diphosphatase (r_DUTPDP), EC 3.6.1.23
   dUTP + H2O -> dUMP + H+ + Diphosphate  (cytosol)
   Genes: (dut [b3640]) or (nudI [b2251])

61. 5'-nucleotidase (dUMP) (r_NTD1), EC 3.1.3.5
   dUMP + H2O -> Deoxyuridine + Phosphate  (cytosol)
   Genes: (yfbR [b2291]) or (umpG [b2744]) or (yjjG [b4374])

62. deoxyuridine kinase (ATP:Deoxyuridine) (r_DURIK1)
   ATP + Deoxyuridine -> ADP + dUMP + H+  (cytosol)
   Genes: tdk [b1238]

63. thymidylate synthase (r_TMDS), EC 2.1.1.45
   dUMP + 5,10-Methylenetetrahydrofolate -> 7,8-Dihydrofolate + dTMP  (cytosol)
   Genes: thyA [b2827]

64. dTMP kinase (r_DTMPK), EC 2.7.4.9
   ATP + dTMP <-> ADP + dTDP  (cytosol)
   Genes: tmk [b1098]

65. nucleoside-diphosphate kinase (ATP:dTDP) (r_NDPK4), EC 2.7.4.6
   ATP + dTDP <-> ADP + dTTP  (cytosol)
   Genes: (adk [b0474]) or (ndk [b2518])

66. Nucleoside triphosphate pyrophosphorylase (dttp) (r_NTPP7)
   dTTP + H2O -> dTMP + H+ + Diphosphate  (cytosol)
   Genes: (mazG [b2781]) or (nudI [b2251])

67. 5'-nucleotidase (dTMP) (r_NTD5), EC 3.1.3.5
   dTMP + H2O -> Phosphate + Thymidine  (cytosol)
   Genes: (yfbR [b2291]) or (umpG [b2744]) or (yjjG [b4374])

68. thymidine kinase (ATP:thymidine) (r_TMDK1), EC 2.7.1.21
   ATP + Thymidine -> ADP + dTMP + H+  (cytosol)
   Genes: tdk [b1238]

69. uridylate kinase (dUMP) (r_URIDK2R)
   ATP + dUMP <-> ADP + dUDP  (cytosol)
   Genes: pyrH [b0171]

70. nucleoside-diphosphate kinase (ATP:dUDP) (r_NDPK6), EC 2.7.4.6
   ATP + dUDP <-> ADP + dUTP  (cytosol)
   Genes: (adk [b0474]) or (ndk [b2518])

71. Nucleoside triphosphate pyrophosphorylase (dctp) (r_NTPP3)
   dCTP + H2O -> dCMP + H+ + Diphosphate  (cytosol)
   Genes: (mazG [b2781]) or (nudG [b1759]) or (nudI [b2251])

72. 5'-nucleotidase (dCMP) (r_NTD3), EC 3.1.3.5
   dCMP + H2O -> Deoxycytidine + Phosphate  (cytosol)
   Genes: (yfbR [b2291]) or (umpG [b2744])

73. deoxycytidine deaminase (r_DCYTD), EC 3.5.4.14
   Deoxycytidine + H2O + H+ -> Deoxyuridine + Ammonium  (cytosol)
   Genes: cdd [b2143]

74. ribonucleoside-diphosphate reductase (CDP) (glutaredoxin) (r_RNDR3B)
   CDP + glutaredoxin (reduced) -> dCDP + glutaredoxin (oxidized) + H2O  (cytosol)
   Genes: (grxD [b1654] and nrdE [b2675] and nrdF [b2676]) or (grxB [b1064] and nrdE [b2675] and nrdF [b2676]) or (grxA [b0849] and nrdE [b2675] and nrdF [b2676]) or (nrdE [b2675] and nrdF [b2676] and grxC [b3610])

75. Nucleoside triphosphate pyrophosphorylase (ctp) (r_NTPP4)
   CTP + H2O -> CMP + H+ + Diphosphate  (cytosol)
   Genes: (mazG [b2781]) or (nudG [b1759])

76. ribonucleoside-triphosphate reductase (CTP) (flavodoxin) (r_RNTR3C)
   CTP + flavodoxin (reduced) -> dCTP + flavodoxin (oxidized) + H2O  (cytosol)
   Genes: (fldB [b2895] and nrdD [b4238]) or (fldA [b0684] and fpr [b3924] and nrdG [b4237] and nrdD [b4238]) or (fldA [b0684] and nrdD [b4238]) or (fldB [b2895] and fpr [b3924] and nrdG [b4237] and nrdD [b4238])

77. Gp4G hydrolase (r_GP4GH)
   P1,P4-Bis(5'-guanosyl) tetraphosphate + H2O -> 2 GDP + 2 H+  (cytosol)
   Genes: apaH [b0049]

78. GTP amine hydrolysis (spontaneous) (r_GTPHS)
   GTP + H2O + H+ -> Ammonium + XTP  (cytosol)
   Genes: none (spontaneous)

79. nucleoside-triphosphatase (XTP) (r_NTP12), EC 3.6.1.15
   H2O + XTP -> H+ + Phosphate + XDP  (cytosol)
   Genes: yjjX [b4394]

80. Nucleoside triphosphate pyrophosphorylase (xtp) (r_NTPP11), EC 3.6.1.19
   H2O + XTP -> H+ + Diphosphate + Xanthosine 5'-phosphate  (cytosol)
   Genes: rdgB [b2954]

81. nucleoside-diphosphate kinase (ATP:GDP) (r_NDPK1), EC 2.7.4.6
   ATP + GDP <-> ADP + GTP  (cytosol)
   Genes: (adk [b0474]) or (ndk [b2518])

82. nucleoside-diphosphate kinase (ATP:UDP) (r_NDPK2), EC 2.7.4.6
   ATP + UDP <-> ADP + UTP  (cytosol)
   Genes: (adk [b0474]) or (ndk [b2518])

83. Nucleoside triphosphate pyrophosphorylase (utp) (r_NTPP8)
   H2O + UTP -> H+ + Diphosphate + UMP  (cytosol)
   Genes: mazG [b2781]

84. ribonucleoside-triphosphate reductase (UTP) (flavodoxin) (r_RNTR4C)
   flavodoxin (reduced) + UTP -> dUTP + flavodoxin (oxidized) + H2O  (cytosol)
   Genes: (fldA [b0684] and fpr [b3924] and nrdG [b4237] and nrdD [b4238]) or (fldB [b2895] and nrdD [b4238]) or (fldA [b0684] and nrdD [b4238]) or (fldB [b2895] and fpr [b3924] and nrdG [b4237] and nrdD [b4238])

85. nicotinate-nucleotide adenylyltransferase (r_NNATR), EC 2.7.7.18
   ATP + H+ + Nicotinate D-ribonucleotide <-> Deamino-NAD+ + Diphosphate  (cytosol)
   Genes: nadD [b0639]

86. 5'-nucleotidase (XMP) (r_NTD10PP), EC 3.1.3.5
   H2O + Xanthosine 5'-phosphate -> Phosphate + Xanthosine  (periplasm)
   Genes: (ushA [b0480]) or (aphA [b4055])

87. 5'-nucleotidase (IMP) (r_NTD11PP), EC 3.1.3.5
   H2O + IMP -> Inosine + Phosphate  (periplasm)
   Genes: (ushA [b0480]) or (aphA [b4055])

88. 5'-nucleotidase (dIMP) (periplasm) (r_NTD12PP), EC 3.1.3.5
   dIMP + H2O -> Deoxyinosine + Phosphate  (periplasm)
   Genes: (ushA [b0480]) or (aphA [b4055])

89. 5'-nucleotidase (dUMP) (r_NTD1PP), EC 3.1.3.5
   dUMP + H2O -> Deoxyuridine + Phosphate  (periplasm)
   Genes: (ushA [b0480]) or (aphA [b4055])

90. 5'-nucleotidase (UMP) (r_NTD2PP), EC 3.1.3.5
   H2O + UMP -> Phosphate + Uridine  (periplasm)
   Genes: (ushA [b0480]) or (aphA [b4055])

91. 5'-nucleotidase (dCMP) (r_NTD3PP), EC 3.1.3.5
   dCMP + H2O -> Deoxycytidine + Phosphate  (periplasm)
   Genes: (ushA [b0480]) or (aphA [b4055])

92. 5'-nucleotidase (CMP) (r_NTD4), EC 3.1.3.5
   CMP + H2O -> Cytidine + Phosphate  (cytosol)
   Genes: umpG [b2744]

93. cytidine deaminase (r_CYTD), EC 3.5.4.5
   Cytidine + H2O + H+ -> Ammonium + Uridine  (cytosol)
   Genes: cdd [b2143]

94. cytidine kinase (GTP) (r_CYTDK2)
   Cytidine + GTP -> CMP + GDP + H+  (cytosol)
   Genes: udk [b2066]

95. 5'-nucleotidase (CMP) (r_NTD4PP), EC 3.1.3.5
   CMP + H2O -> Cytidine + Phosphate  (periplasm)
   Genes: (ushA [b0480]) or (aphA [b4055])

96. 5'-nucleotidase (dTMP) (r_NTD5PP), EC 3.1.3.5
   dTMP + H2O -> Phosphate + Thymidine  (periplasm)
   Genes: (ushA [b0480]) or (aphA [b4055])

97. 5'-nucleotidase (dAMP) (r_NTD6PP), EC 3.1.3.5
   dAMP + H2O -> Deoxyadenosine + Phosphate  (periplasm)
   Genes: (ushA [b0480]) or (aphA [b4055])

98. 5'-nucleotidase (AMP) (r_NTD7), EC 3.1.3.5
   AMP + H2O -> Adenosine + Phosphate  (cytosol)
   Genes: umpG [b2744]

99. Adenosine deaminase (r_ADA), EC 3.5.4.4
   Adenosine + H2O + H+ -> Inosine + Ammonium  (cytosol)
   Genes: add [b1623]

100. adenosine kinase (r_ADNK1), EC 2.7.1.20
   Adenosine + ATP -> ADP + AMP + H+  (cytosol)
   Genes: adk [b0474]

101. 5'-nucleotidase (AMP) (r_NTD7PP), EC 3.1.3.5
   AMP + H2O -> Adenosine + Phosphate  (periplasm)
   Genes: (ushA [b0480]) or (aphA [b4055])

102. 5'-nucleotidase (dGMP) (r_NTD8PP), EC 3.1.3.5
   dGMP + H2O -> Deoxyguanosine + Phosphate  (periplasm)
   Genes: (ushA [b0480]) or (aphA [b4055])

103. 5'-nucleotidase (GMP) (r_NTD9PP), EC 3.1.3.5
   GMP + H2O -> Guanosine + Phosphate  (periplasm)
   Genes: (ushA [b0480]) or (aphA [b4055])

104. nucleoside-triphosphatase (ATP) (r_NTP1), EC 3.6.1.15
   ATP + H2O -> ADP + H+ + Phosphate  (cytosol)
   Genes: (hscC [b0650]) or (rsgA [b4161])

105. nucleoside-triphosphatase (GTP) (r_NTP3), EC 3.6.1.15
   GTP + H2O -> GDP + H+ + Phosphate  (cytosol)
   Genes: rsgA [b4161]

106. nucleoside-triphosphatase (GTP) (periplasm) (r_NTP3PP), EC 3.6.1.15
   GTP + H2O -> GDP + H+ + Phosphate  (periplasm)
   Genes: appA [b0980]

107. Nucleoside triphosphate pyrophosphorylase (gtp) (r_NTPP2)
   GTP + H2O -> GMP + H+ + Diphosphate  (cytosol)
   Genes: (mazG [b2781]) or (mutT [b0099])

108. Nucleoside triphosphate pyrophosphorylase (atp) (r_NTPP6)
   ATP + H2O -> AMP + H+ + Diphosphate  (cytosol)
   Genes: mazG [b2781]

109. Nucleoside triphosphate tripolyhydrolase (r_NTPTP2), EC 3.1.5.1
   GTP + H2O -> Guanosine + Inorganic triphosphate  (cytosol)
   Genes: dgt [b0160]

110. ribonucleoside-diphosphate reductase (ADP) (r_RNDR1), EC 1.17.4.1
   ADP + Reduced thioredoxin -> dADP + H2O + Oxidized thioredoxin  (cytosol)
   Genes: (nrdA [b2234] and nrdB [b2235] and trxA [b3781]) or (nrdA [b2234] and nrdB [b2235] and trxC [b2582])

111. deoxyadenylate kinase (r_DADK), EC 2.7.4.11
   ATP + dAMP <-> ADP + dADP  (cytosol)
   Genes: adk [b0474]

112. nucleoside-diphosphate kinase (ATP:dADP) (r_NDPK8), EC 2.7.4.6
   ATP + dADP <-> ADP + dATP  (cytosol)
   Genes: (adk [b0474]) or (ndk [b2518])

113. dATP amine hydrolysis (spontaneous) (r_DATPHS)
   dATP + H2O + H+ -> dITP + Ammonium  (cytosol)
   Genes: none (spontaneous)

114. nucleoside-triphosphatase (dITP) (r_NTP11), EC 3.6.1.15
   dITP + H2O -> dIDP + H+ + Phosphate  (cytosol)
   Genes: yjjX [b4394]

115. Nucleoside triphosphate pyrophosphorylase (ditp) (r_NTPP10), EC 3.6.1.19
   dITP + H2O -> dIMP + H+ + Diphosphate  (cytosol)
   Genes: rdgB [b2954]

116. 5'-nucleotidase (dIMP) (r_NTD12), EC 3.1.3.5
   dIMP + H2O -> Deoxyinosine + Phosphate  (cytosol)
   Genes: (yfbR [b2291]) or (umpG [b2744])

117. Nucleoside triphosphate pyrophosphorylase (datp) (r_NTPP5)
   dATP + H2O -> dAMP + H+ + Diphosphate  (cytosol)
   Genes: (mazG [b2781]) or (nudB [b1865])

118. 5'-nucleotidase (dAMP) (r_NTD6), EC 3.1.3.5
   dAMP + H2O -> Deoxyadenosine + Phosphate  (cytosol)
   Genes: (yfbR [b2291]) or (umpG [b2744])

119. Deoxyadenosine deaminase (r_DADA)
   Deoxyadenosine + H2O + H+ -> Deoxyinosine + Ammonium  (cytosol)
   Genes: add [b1623]

120. ribonucleoside-diphosphate reductase (ADP) (glutaredoxin) (r_RNDR1B)
   ADP + glutaredoxin (reduced) -> dADP + glutaredoxin (oxidized) + H2O  (cytosol)
   Genes: (grxD [b1654] and nrdE [b2675] and nrdF [b2676]) or (grxA [b0849] and nrdE [b2675] and nrdF [b2676]) or (grxB [b1064] and nrdE [b2675] and nrdF [b2676]) or (nrdE [b2675] and nrdF [b2676] and grxC [b3610])

121. ribonucleoside-diphosphate reductase (GDP) (r_RNDR2), EC 1.17.4.1
   GDP + Reduced thioredoxin -> dGDP + H2O + Oxidized thioredoxin  (cytosol)
   Genes: (nrdA [b2234] and nrdB [b2235] and trxC [b2582]) or (nrdA [b2234] and nrdB [b2235] and trxA [b3781])

122. deoxyguanylate kinase (dGMP:ATP) (r_DGK1), EC 2.7.4.8
   ATP + dGMP <-> ADP + dGDP  (cytosol)
   Genes: gmk [b3648]

123. nucleoside-diphosphate kinase (ATP:dGDP) (r_NDPK5), EC 2.7.4.6
   ATP + dGDP <-> ADP + dGTP  (cytosol)
   Genes: (adk [b0474]) or (ndk [b2518])

124. Nucleoside triphosphate pyrophosphorylase (dgtp) (r_NTPP1)
   dGTP + H2O -> dGMP + H+ + Diphosphate  (cytosol)
   Genes: (mazG [b2781]) or (mutT [b0099])

125. 5'-nucleotidase (dGMP) (r_NTD8), EC 3.1.3.5
   dGMP + H2O -> Deoxyguanosine + Phosphate  (cytosol)
   Genes: (yfbR [b2291]) or (umpG [b2744])

126. Nucleoside triphosphate tripolyhydrolase (r_NTPTP1), EC 3.1.5.1
   dGTP + H2O -> Deoxyguanosine + Inorganic triphosphate  (cytosol)
   Genes: dgt [b0160]

127. ribonucleoside-diphosphate reductase (GDP) (glutaredoxin) (r_RNDR2B)
   GDP + glutaredoxin (reduced) -> dGDP + glutaredoxin (oxidized) + H2O  (cytosol)
   Genes: (nrdE [b2675] and nrdF [b2676] and grxC [b3610]) or (grxB [b1064] and nrdE [b2675] and nrdF [b2676]) or (grxD [b1654] and nrdE [b2675] and nrdF [b2676]) or (grxA [b0849] and nrdE [b2675] and nrdF [b2676])

128. ribonucleoside-diphosphate reductase (UDP) (r_RNDR4), EC 1.17.4.1
   Reduced thioredoxin + UDP -> dUDP + H2O + Oxidized thioredoxin  (cytosol)
   Genes: (nrdA [b2234] and nrdB [b2235] and trxC [b2582]) or (nrdA [b2234] and nrdB [b2235] and trxA [b3781])

129. ribonucleoside-diphosphate reductase (UDP) (glutaredoxin) (r_RNDR4B)
   glutaredoxin (reduced) + UDP -> dUDP + glutaredoxin (oxidized) + H2O  (cytosol)
   Genes: (grxB [b1064] and nrdE [b2675] and nrdF [b2676]) or (nrdE [b2675] and nrdF [b2676] and grxC [b3610]) or (grxD [b1654] and nrdE [b2675] and nrdF [b2676]) or (grxA [b0849] and nrdE [b2675] and nrdF [b2676])

130. ribonucleoside-triphosphate reductase (ATP) (flavodoxin) (r_RNTR1C)
   ATP + flavodoxin (reduced) -> dATP + flavodoxin (oxidized) + H2O  (cytosol)
   Genes: (fldB [b2895] and fpr [b3924] and nrdG [b4237] and nrdD [b4238]) or (fldB [b2895] and nrdD [b4238]) or (fldA [b0684] and nrdD [b4238]) or (fldA [b0684] and fpr [b3924] and nrdG [b4237] and nrdD [b4238])

131. ribonucleoside-triphosphate reductase (GTP) (flavodoxin) (r_RNTR2C)
   flavodoxin (reduced) + GTP -> dGTP + flavodoxin (oxidized) + H2O  (cytosol)
   Genes: (fldA [b0684] and nrdD [b4238]) or (fldB [b2895] and nrdD [b4238]) or (fldB [b2895] and fpr [b3924] and nrdG [b4237] and nrdD [b4238]) or (fldA [b0684] and fpr [b3924] and nrdG [b4237] and nrdD [b4238])

Genes: cpdB, add, adeD, adk, cyaA, nudE, nudF, apt, amn, apaH, NONE, codA, cdd, udk, cmk, dcd, gmk, tmk, tdk, deoA, deoD, dut, nudI, gsk, guaD, gpt, hpt, xdhA, xdhB, xdhC, rihC, ndk, nadD, yfbR, umpG, yjjG, ushA, aphA, hscC, rsgA, yjjX, appA, mazG, mutT, rdgB, nudG, nudB, dgt, dosP, xapA, udp, nrdA, nrdB, trxA, trxC, grxD, nrdE, nrdF, grxA, grxB, grxC, fldB, fpr, nrdG, nrdD, fldA, thyA, pyrH, upp